AGORA2 Mycobacterium abscessus M115: Tyrosine metabolism
Organism: Mycobacterium abscessus M115
6 reactions and 13 genes.
Reactions are grouped by the subsystem they have in other AGORA2 strains.

1. 5 carboxy 2 oxohept 3 enedioate decarboxylation, EC 4.1.1.68
   5-Carboxy-2-oxohept-3-enedioate + H+ -> 2-Hydroxyhepta-2-4-dienedioate + CO2  (cytoplasm)
   Genes: UUM_RS0113520

2. 2-hydroxyhepta-2,4-diene-1,7-dioate isomerase, EC 4.1.1.68
   2-Hydroxyhepta-2-4-dienedioate <-> 2-Oxohept-3-ene-1,7-dioate  (cytoplasm)
   Genes: UUM_RS0113520

3. Arogenate dehydrogenase (NAD+), EC 1.3.1.43
   L-Arogenate + NAD+ <-> CO2 + NADH + L-tyrosine  (cytoplasm)
   Genes: 1162287.3.3821_22.peg

4. Arogenate dehydrogenase (NADP+), EC 1.3.1.78
   L-Arogenate + NADP+ <-> CO2 + NADPH + L-tyrosine  (cytoplasm)
   Genes: UUM_RS0119230

5. Tyrosine Transaminase, EC 2.6.1.1, 2.6.1.5, 2.6.1.57, 2.6.1.9
   2-Oxoglutarate + L-tyrosine <-> 3-(4-hydroxyphenyl)pyruvate + L-glutamate  (cytoplasm)
   Genes: 1162287.3.1305_21.peg or 1162287.3.1337_21.peg or 1162287.3.2174_20.peg or 1162287.3.2614_21.peg or 1162287.3.350_21.peg or 1162287.3.3616_17.peg or 1162287.3.3860_17.peg or 1162287.3.3885_21.peg or 1162287.3.4396_21.peg

6. Tyramine:Oxygen Oxidoreductase (Deaminating) (Flavin-Containing) (Cytosol), EC 1.4.3.21, 1.4.3.4, 1.4.9.2, 1.4.99.4
   H2O + O2 + Tyramine -> (4-hydroxyphenyl)acetaldehyde + Hydrogen peroxide + Ammonium  (cytoplasm)
   Genes: UUM_RS0102260

Genes: UUM_RS0113520, 1162287.3.3821_22.peg, UUM_RS0119230, UUM_RS0102260, 1162287.3.1305_21.peg, 1162287.3.1337_21.peg, 1162287.3.2174_20.peg, 1162287.3.2614_21.peg, 1162287.3.350_21.peg, 1162287.3.3616_17.peg, 1162287.3.3860_17.peg, 1162287.3.3885_21.peg, 1162287.3.4396_21.peg